Biotin metabolism in an organism or community that the file does not name
Subsystem of Psychrobacter_sp_S23_bc19_testmultiplegenomes (TheMEMOLab/SalmonMicrobialGenomeAtlas_SMGA), a genome-scale metabolic model of an organism or community that the file does not name. It holds 6 reactions and 6 genes.

1. 8-amino-7-oxononanoate synthase, EC 2.3.1.47
   L-alanine + H+ + Pimeloyl-CoA <=> 8-Amino-7-oxononanoate + CO2 + CoA  (cytosol)
   Genes: Psychrobacter_sp._S23_bc19__testmultiplegenomes.RAST.CDS.2915

2. adenosylmethionine-8-amino-7-oxononanoate transaminase, EC 2.6.1.62
   8-Amino-7-oxononanoate + S-Adenosyl-L-methionine <=> S-Adenosyl-4-methylthio-2-oxobutanoate + 7,8-Diaminononanoate  (cytosol)
   Genes: Psychrobacter_sp._S23_bc19__testmultiplegenomes.RAST.CDS.2393

3. dethiobiotin synthase, EC 6.3.3.3
   ATP + CO2 + 7,8-Diaminononanoate => ADP + Dethiobiotin + 3 H+ + phosphate  (cytosol)
   Genes: Psychrobacter_sp._S23_bc19__testmultiplegenomes.RAST.CDS.2392

4. biotin-[acetyl-CoA-carboxylase] ligase, irreversible
   Biotinyl-5-AMP + Diphosphate => ATP + Biotin + H+  (cytosol)
   Genes: Psychrobacter_sp._S23_bc19__testmultiplegenomes.RAST.CDS.2410

5. Holocarboxylase Synthestase (Biotin Protein Ligase)
   Apocarboxylase (Lys residue) + Biotinyl-5-AMP => AMP + Holocarboxylase (biotin covalent bound to Lys residue of apoC) + H+  (cytosol)
   Genes: Psychrobacter_sp._S23_bc19__testmultiplegenomes.RAST.CDS.2410

6. biotin-carboxyl-carrier-protein:carbon-dioxide ligase (ADP-forming)
   Holocarboxylase (biotin covalent bound to Lys residue of apoC) + ATP + Bicarbonate => ADP + Carboxybiotin-carboxyl-carrier protein + H+ + phosphate  (cytosol)
   Genes: Psychrobacter_sp._S23_bc19__testmultiplegenomes.RAST.CDS.1060 and Psychrobacter_sp._S23_bc19__testmultiplegenomes.RAST.CDS.1059